ModelinRefCondition_dgdg181_c (bgoli/cbmpy-dev): Photosynthesis
Organism: an organism or community that the file does not name
11 reactions.
The model file names no subsystems; reactions are grouped by the subsystem or pathway that their identifiers have in BiGG, VMH, KEGG or MetaCyc, so a group may be only a fragment of its pathway.

1. Mehler reaction (MEHLER), EC 1.6.3.2
   H+ + 0.5 O2 + Nicotinamide adenine dinucleotide phosphate - reduced → H2O + Nicotinamide adenine dinucleotide phosphate  (cytosol)

2. photosystem I (ferrocytochrome) (PSI_2)
   2 Ferrocytochrome c6 [thylakoid lumen] + 2 Oxidized ferredoxin [cytosol] + 2 Photon [cytosol] → 2 Ferricytochrome c6 [thylakoid lumen] + 2 Reduced ferredoxin [cytosol]

3. ferredoxin---NADP+ reductase (FNOR), EC 1.18.1.2
   H+ + Nicotinamide adenine dinucleotide phosphate + 2 Reduced ferredoxin ⇌ Nicotinamide adenine dinucleotide phosphate - reduced + 2 Oxidized ferredoxin  (cytosol)

4. photosystem I (plastocyanin) (PSI)
   2 Plastocyanin(Cu+) [thylakoid lumen] + 2 Oxidized ferredoxin [cytosol] + 2 Photon [cytosol] → 2 Plastocyanin(Cu2+) [thylakoid lumen] + 2 Reduced ferredoxin [cytosol]

5. Cyclic Electron Flow (FQR)
   2 H+ [cytosol] + Plastoquinone [thylakoid lumen] + 2 Reduced ferredoxin [cytosol] → Plastoquinol [thylakoid lumen] + 2 Oxidized ferredoxin [cytosol]

6. cytochrome oxidase bd (plastocianine-8_ 2 protons) (lumen) (CYTBDu)
   Plastoquinol + 0.5 O2 → Plastoquinone + H2O  (thylakoid lumen)

7. photosystem II (PSII)
   2 H+ [cytosol] + Plastoquinone [thylakoid lumen] + H2O [thylakoid lumen] + 2 Photon [cytosol] → 2 H+ [thylakoid lumen] + Plastoquinol [thylakoid lumen] + 0.5 O2 [thylakoid lumen]

8. cytochrome b6/f complex (CBFCu)
   2 H+ [cytosol] + Plastoquinol [thylakoid lumen] + 2 Plastocyanin(Cu2+) [thylakoid lumen] → 4 H+ [thylakoid lumen] + Plastoquinone [thylakoid lumen] + 2 Plastocyanin(Cu+) [thylakoid lumen]

9. cytochrome c oxidase, synechocystis (2 protons) (CYO1b2_syn)
   4 H+ [cytosol] + 2 Plastocyanin(Cu+) [thylakoid lumen] + 0.5 O2 [thylakoid lumen] → 2 H+ [thylakoid lumen] + 2 Plastocyanin(Cu2+) [thylakoid lumen] + H2O [thylakoid lumen]

10. cytochrome b6/f complex (CBFC2)
   2 H+ [cytosol] + 2 Ferricytochrome c6 [thylakoid lumen] + Plastoquinol [thylakoid lumen] → 4 H+ [thylakoid lumen] + 2 Ferrocytochrome c6 [thylakoid lumen] + Plastoquinone [thylakoid lumen]

11. cytochrome c oxidase, synechocystis (2 protons) (CYO1b_syn)
   4 H+ [cytosol] + 2 Ferrocytochrome c6 [thylakoid lumen] + 0.5 O2 [thylakoid lumen] → 2 H+ [thylakoid lumen] + 2 Ferricytochrome c6 [thylakoid lumen] + H2O [thylakoid lumen]